Model Exported from COBRA Toolbox (emilpaulitz/PCM): Water-water cycle (part 196 of 206)
Organism: an organism or community that the file does not name
4779 reactions and 70 genes.

4519. photosystem II (PSII_h_EXP_772), EC 1.10.3.9
   2 H2O, water [chloroplast] + 4 H+, proton [chloroplast] + 4 Photon [chloroplast] + 2 Plastoquinone-9 [chloroplast] + 0.00847227 prot_G00024 [chloroplast] + 0.00585607 prot_G00137 [chloroplast] + 0.00852701 prot_G00232 [chloroplast] + 0.0043989 prot_G00284 [chloroplast] + 0.00411388 prot_G00503 [chloroplast] + 0.00354605 prot_G00579 [chloroplast] + 0.00334461 prot_G00816 [chloroplast] + 0.00721216 prot_G01079 [chloroplast] + 0.0106338 prot_G01365 [chloroplast] + 0.0106965 prot_G01588 [chloroplast] + 0.0170967 prot_G01601 [chloroplast] + 0.0033811 prot_G01636 [chloroplast] + 0.0266649 prot_G01696 [chloroplast] + 0.0144323 prot_P56761 [chloroplast] + 0.00342562 prot_P56779 [chloroplast] + 0.00150243 prot_P56781 [chloroplast] + 0.0025454 prot_P56782 [chloroplast] + 0.00239724 prot_P56790 [chloroplast] + 0.00163125 prot_P60129 [chloroplast] + 0.00139477 prot_P61839 [chloroplast] + 0.00161446 prot_P62095 [chloroplast] + 0.00152104 prot_P62100 [chloroplast] + 0.00138054 prot_P62109 [chloroplast] + 0.00172321 prot_P62113 [chloroplast] -> O2, oxygen [chloroplast] + 4 H+, proton [thylakoidLumen] + 2 Plastoquinol-9 [chloroplast]
   Genes: ATTanz_1_CG10360 and ATTanz_1_CG10590 and ATTanz_1_CG11030 and ATTanz_1_CG11040 and ATTanz_1_1G15490 and ATTanz_1_1G42390 and ATTanz_1_1G59910 and ATTanz_1_1G70640 and ATTanz_1_2G14190 and ATTanz_1_2G29960 and ATTanz_1_3G30260 and ATTanz_1_4G28350 and ATTanz_1_5G66040 and AtCg00070 and AtCg00080 and AtCg00220 and AtCg00270 and AtCg00300 and AtCg00550 and AtCg00560 and AtCg00570 and AtCg00580 and AtCg00690 and AtCg00700

4520. photosystem II (PSII_h_EXP_773), EC 1.10.3.9
   2 H2O, water [chloroplast] + 4 H+, proton [chloroplast] + 4 Photon [chloroplast] + 2 Plastoquinone-9 [chloroplast] + 0.00847227 prot_G00024 [chloroplast] + 0.00585607 prot_G00137 [chloroplast] + 0.00852701 prot_G00232 [chloroplast] + 0.0043989 prot_G00284 [chloroplast] + 0.00411388 prot_G00503 [chloroplast] + 0.00354605 prot_G00579 [chloroplast] + 0.00334461 prot_G00816 [chloroplast] + 0.00721216 prot_G01079 [chloroplast] + 0.0106338 prot_G01365 [chloroplast] + 0.0118793 prot_G01589 [chloroplast] + 0.0033811 prot_G01636 [chloroplast] + 0.0170967 prot_G01673 [chloroplast] + 0.014829 prot_G01779 [chloroplast] + 0.0144323 prot_P56761 [chloroplast] + 0.00342562 prot_P56779 [chloroplast] + 0.00150243 prot_P56781 [chloroplast] + 0.0025454 prot_P56782 [chloroplast] + 0.00239724 prot_P56790 [chloroplast] + 0.00163125 prot_P60129 [chloroplast] + 0.00139477 prot_P61839 [chloroplast] + 0.00161446 prot_P62095 [chloroplast] + 0.00152104 prot_P62100 [chloroplast] + 0.00138054 prot_P62109 [chloroplast] + 0.00172321 prot_P62113 [chloroplast] -> O2, oxygen [chloroplast] + 4 H+, proton [thylakoidLumen] + 2 Plastoquinol-9 [chloroplast]
   Genes: ATTanz_1_CG10300 and ATTanz_1_CG10430 and ATTanz_1_CG11040 and ATTanz_1_CG11250 and ATTanz_1_1G15490 and ATTanz_1_1G42390 and ATTanz_1_1G59910 and ATTanz_1_1G70640 and ATTanz_1_2G14190 and ATTanz_1_2G29960 and ATTanz_1_3G30260 and ATTanz_1_4G28350 and ATTanz_1_5G66040 and AtCg00070 and AtCg00080 and AtCg00220 and AtCg00270 and AtCg00300 and AtCg00550 and AtCg00560 and AtCg00570 and AtCg00580 and AtCg00690 and AtCg00700

4521. photosystem II (PSII_h_EXP_774), EC 1.10.3.9
   2 H2O, water [chloroplast] + 4 H+, proton [chloroplast] + 4 Photon [chloroplast] + 2 Plastoquinone-9 [chloroplast] + 0.00847227 prot_G00024 [chloroplast] + 0.00585607 prot_G00137 [chloroplast] + 0.00852701 prot_G00232 [chloroplast] + 0.0043989 prot_G00284 [chloroplast] + 0.00411388 prot_G00503 [chloroplast] + 0.00354605 prot_G00579 [chloroplast] + 0.00334461 prot_G00816 [chloroplast] + 0.00721216 prot_G01079 [chloroplast] + 0.0106338 prot_G01365 [chloroplast] + 0.0118793 prot_G01589 [chloroplast] + 0.0170967 prot_G01601 [chloroplast] + 0.0033811 prot_G01664 [chloroplast] + 0.014829 prot_G01779 [chloroplast] + 0.0144323 prot_P56761 [chloroplast] + 0.00342562 prot_P56779 [chloroplast] + 0.00150243 prot_P56781 [chloroplast] + 0.0025454 prot_P56782 [chloroplast] + 0.00239724 prot_P56790 [chloroplast] + 0.00163125 prot_P60129 [chloroplast] + 0.00139477 prot_P61839 [chloroplast] + 0.00161446 prot_P62095 [chloroplast] + 0.00152104 prot_P62100 [chloroplast] + 0.00138054 prot_P62109 [chloroplast] + 0.00172321 prot_P62113 [chloroplast] -> O2, oxygen [chloroplast] + 4 H+, proton [thylakoidLumen] + 2 Plastoquinol-9 [chloroplast]
   Genes: ATTanz_1_CG10300 and ATTanz_1_CG10430 and ATTanz_1_CG11030 and ATTanz_1_CG11260 and ATTanz_1_1G15490 and ATTanz_1_1G42390 and ATTanz_1_1G59910 and ATTanz_1_1G70640 and ATTanz_1_2G14190 and ATTanz_1_2G29960 and ATTanz_1_3G30260 and ATTanz_1_4G28350 and ATTanz_1_5G66040 and AtCg00070 and AtCg00080 and AtCg00220 and AtCg00270 and AtCg00300 and AtCg00550 and AtCg00560 and AtCg00570 and AtCg00580 and AtCg00690 and AtCg00700

4522. photosystem II (PSII_h_EXP_775), EC 1.10.3.9
   2 H2O, water [chloroplast] + 4 H+, proton [chloroplast] + 4 Photon [chloroplast] + 2 Plastoquinone-9 [chloroplast] + 0.00847227 prot_G00024 [chloroplast] + 0.00585607 prot_G00137 [chloroplast] + 0.00852701 prot_G00232 [chloroplast] + 0.0043989 prot_G00284 [chloroplast] + 0.00411388 prot_G00503 [chloroplast] + 0.00354605 prot_G00579 [chloroplast] + 0.00334461 prot_G00816 [chloroplast] + 0.00721216 prot_G01079 [chloroplast] + 0.0106338 prot_G01365 [chloroplast] + 0.0033811 prot_G01568 [chloroplast] + 0.0118793 prot_G01589 [chloroplast] + 0.0167511 prot_G01767 [chloroplast] + 0.014829 prot_G01779 [chloroplast] + 0.0144323 prot_P56761 [chloroplast] + 0.00342562 prot_P56779 [chloroplast] + 0.00150243 prot_P56781 [chloroplast] + 0.0025454 prot_P56782 [chloroplast] + 0.00239724 prot_P56790 [chloroplast] + 0.00163125 prot_P60129 [chloroplast] + 0.00139477 prot_P61839 [chloroplast] + 0.00161446 prot_P62095 [chloroplast] + 0.00152104 prot_P62100 [chloroplast] + 0.00138054 prot_P62109 [chloroplast] + 0.00172321 prot_P62113 [chloroplast] -> O2, oxygen [chloroplast] + 4 H+, proton [thylakoidLumen] + 2 Plastoquinol-9 [chloroplast]
   Genes: ATTanz_1_CG10300 and ATTanz_1_CG10430 and ATTanz_1_CG10940 and ATTanz_1_CG11350 and ATTanz_1_1G15490 and ATTanz_1_1G42390 and ATTanz_1_1G59910 and ATTanz_1_1G70640 and ATTanz_1_2G14190 and ATTanz_1_2G29960 and ATTanz_1_3G30260 and ATTanz_1_4G28350 and ATTanz_1_5G66040 and AtCg00070 and AtCg00080 and AtCg00220 and AtCg00270 and AtCg00300 and AtCg00550 and AtCg00560 and AtCg00570 and AtCg00580 and AtCg00690 and AtCg00700

4523. photosystem II (PSII_h_EXP_776), EC 1.10.3.9
   2 H2O, water [chloroplast] + 4 H+, proton [chloroplast] + 4 Photon [chloroplast] + 2 Plastoquinone-9 [chloroplast] + 0.00847227 prot_G00024 [chloroplast] + 0.00585607 prot_G00137 [chloroplast] + 0.00852701 prot_G00232 [chloroplast] + 0.0043989 prot_G00284 [chloroplast] + 0.00411388 prot_G00503 [chloroplast] + 0.00354605 prot_G00579 [chloroplast] + 0.00334461 prot_G00816 [chloroplast] + 0.00721216 prot_G01079 [chloroplast] + 0.0106338 prot_G01365 [chloroplast] + 0.0118793 prot_G01589 [chloroplast] + 0.0170967 prot_G01639 [chloroplast] + 0.0033811 prot_G01765 [chloroplast] + 0.014829 prot_G01779 [chloroplast] + 0.0144323 prot_P56761 [chloroplast] + 0.00342562 prot_P56779 [chloroplast] + 0.00150243 prot_P56781 [chloroplast] + 0.0025454 prot_P56782 [chloroplast] + 0.00239724 prot_P56790 [chloroplast] + 0.00163125 prot_P60129 [chloroplast] + 0.00139477 prot_P61839 [chloroplast] + 0.00161446 prot_P62095 [chloroplast] + 0.00152104 prot_P62100 [chloroplast] + 0.00138054 prot_P62109 [chloroplast] + 0.00172321 prot_P62113 [chloroplast] -> O2, oxygen [chloroplast] + 4 H+, proton [thylakoidLumen] + 2 Plastoquinol-9 [chloroplast]
   Genes: ATTanz_1_CG10300 and ATTanz_1_CG10430 and ATTanz_1_CG10930 and ATTanz_1_CG11360 and ATTanz_1_1G15490 and ATTanz_1_1G42390 and ATTanz_1_1G59910 and ATTanz_1_1G70640 and ATTanz_1_2G14190 and ATTanz_1_2G29960 and ATTanz_1_3G30260 and ATTanz_1_4G28350 and ATTanz_1_5G66040 and AtCg00070 and AtCg00080 and AtCg00220 and AtCg00270 and AtCg00300 and AtCg00550 and AtCg00560 and AtCg00570 and AtCg00580 and AtCg00690 and AtCg00700

4524. photosystem II (PSII_h_EXP_777), EC 1.10.3.9
   2 H2O, water [chloroplast] + 4 H+, proton [chloroplast] + 4 Photon [chloroplast] + 2 Plastoquinone-9 [chloroplast] + 0.00847227 prot_G00024 [chloroplast] + 0.00585607 prot_G00137 [chloroplast] + 0.00852701 prot_G00232 [chloroplast] + 0.0043989 prot_G00284 [chloroplast] + 0.00411388 prot_G00503 [chloroplast] + 0.00354605 prot_G00579 [chloroplast] + 0.00334461 prot_G00816 [chloroplast] + 0.00721216 prot_G01079 [chloroplast] + 0.0106338 prot_G01365 [chloroplast] + 0.0033811 prot_G01636 [chloroplast] + 0.0170967 prot_G01673 [chloroplast] + 0.0266649 prot_G01698 [chloroplast] + 0.0118793 prot_G01706 [chloroplast] + 0.0144323 prot_P56761 [chloroplast] + 0.00342562 prot_P56779 [chloroplast] + 0.00150243 prot_P56781 [chloroplast] + 0.0025454 prot_P56782 [chloroplast] + 0.00239724 prot_P56790 [chloroplast] + 0.00163125 prot_P60129 [chloroplast] + 0.00139477 prot_P61839 [chloroplast] + 0.00161446 prot_P62095 [chloroplast] + 0.00152104 prot_P62100 [chloroplast] + 0.00138054 prot_P62109 [chloroplast] + 0.00172321 prot_P62113 [chloroplast] -> O2, oxygen [chloroplast] + 4 H+, proton [thylakoidLumen] + 2 Plastoquinol-9 [chloroplast]
   Genes: ATTanz_1_CG10190 and ATTanz_1_CG10540 and ATTanz_1_CG11040 and ATTanz_1_CG11250 and ATTanz_1_1G15490 and ATTanz_1_1G42390 and ATTanz_1_1G59910 and ATTanz_1_1G70640 and ATTanz_1_2G14190 and ATTanz_1_2G29960 and ATTanz_1_3G30260 and ATTanz_1_4G28350 and ATTanz_1_5G66040 and AtCg00070 and AtCg00080 and AtCg00220 and AtCg00270 and AtCg00300 and AtCg00550 and AtCg00560 and AtCg00570 and AtCg00580 and AtCg00690 and AtCg00700

4525. photosystem II (PSII_h_EXP_778), EC 1.10.3.9
   2 H2O, water [chloroplast] + 4 H+, proton [chloroplast] + 4 Photon [chloroplast] + 2 Plastoquinone-9 [chloroplast] + 0.00847227 prot_G00024 [chloroplast] + 0.00585607 prot_G00137 [chloroplast] + 0.00852701 prot_G00232 [chloroplast] + 0.0043989 prot_G00284 [chloroplast] + 0.00411388 prot_G00503 [chloroplast] + 0.00354605 prot_G00579 [chloroplast] + 0.00334461 prot_G00816 [chloroplast] + 0.00721216 prot_G01079 [chloroplast] + 0.0106338 prot_G01365 [chloroplast] + 0.0170967 prot_G01601 [chloroplast] + 0.0033811 prot_G01664 [chloroplast] + 0.0266649 prot_G01698 [chloroplast] + 0.0118793 prot_G01706 [chloroplast] + 0.0144323 prot_P56761 [chloroplast] + 0.00342562 prot_P56779 [chloroplast] + 0.00150243 prot_P56781 [chloroplast] + 0.0025454 prot_P56782 [chloroplast] + 0.00239724 prot_P56790 [chloroplast] + 0.00163125 prot_P60129 [chloroplast] + 0.00139477 prot_P61839 [chloroplast] + 0.00161446 prot_P62095 [chloroplast] + 0.00152104 prot_P62100 [chloroplast] + 0.00138054 prot_P62109 [chloroplast] + 0.00172321 prot_P62113 [chloroplast] -> O2, oxygen [chloroplast] + 4 H+, proton [thylakoidLumen] + 2 Plastoquinol-9 [chloroplast]
   Genes: ATTanz_1_CG10190 and ATTanz_1_CG10540 and ATTanz_1_CG11030 and ATTanz_1_CG11260 and ATTanz_1_1G15490 and ATTanz_1_1G42390 and ATTanz_1_1G59910 and ATTanz_1_1G70640 and ATTanz_1_2G14190 and ATTanz_1_2G29960 and ATTanz_1_3G30260 and ATTanz_1_4G28350 and ATTanz_1_5G66040 and AtCg00070 and AtCg00080 and AtCg00220 and AtCg00270 and AtCg00300 and AtCg00550 and AtCg00560 and AtCg00570 and AtCg00580 and AtCg00690 and AtCg00700

4526. photosystem II (PSII_h_EXP_779), EC 1.10.3.9
   2 H2O, water [chloroplast] + 4 H+, proton [chloroplast] + 4 Photon [chloroplast] + 2 Plastoquinone-9 [chloroplast] + 0.00847227 prot_G00024 [chloroplast] + 0.00585607 prot_G00137 [chloroplast] + 0.00852701 prot_G00232 [chloroplast] + 0.0043989 prot_G00284 [chloroplast] + 0.00411388 prot_G00503 [chloroplast] + 0.00354605 prot_G00579 [chloroplast] + 0.00334461 prot_G00816 [chloroplast] + 0.00721216 prot_G01079 [chloroplast] + 0.0106338 prot_G01365 [chloroplast] + 0.0033811 prot_G01568 [chloroplast] + 0.0266649 prot_G01698 [chloroplast] + 0.0118793 prot_G01706 [chloroplast] + 0.0167511 prot_G01767 [chloroplast] + 0.0144323 prot_P56761 [chloroplast] + 0.00342562 prot_P56779 [chloroplast] + 0.00150243 prot_P56781 [chloroplast] + 0.0025454 prot_P56782 [chloroplast] + 0.00239724 prot_P56790 [chloroplast] + 0.00163125 prot_P60129 [chloroplast] + 0.00139477 prot_P61839 [chloroplast] + 0.00161446 prot_P62095 [chloroplast] + 0.00152104 prot_P62100 [chloroplast] + 0.00138054 prot_P62109 [chloroplast] + 0.00172321 prot_P62113 [chloroplast] -> O2, oxygen [chloroplast] + 4 H+, proton [thylakoidLumen] + 2 Plastoquinol-9 [chloroplast]
   Genes: ATTanz_1_CG10190 and ATTanz_1_CG10540 and ATTanz_1_CG10940 and ATTanz_1_CG11350 and ATTanz_1_1G15490 and ATTanz_1_1G42390 and ATTanz_1_1G59910 and ATTanz_1_1G70640 and ATTanz_1_2G14190 and ATTanz_1_2G29960 and ATTanz_1_3G30260 and ATTanz_1_4G28350 and ATTanz_1_5G66040 and AtCg00070 and AtCg00080 and AtCg00220 and AtCg00270 and AtCg00300 and AtCg00550 and AtCg00560 and AtCg00570 and AtCg00580 and AtCg00690 and AtCg00700

4527. photosystem II (PSII_h_EXP_78), EC 1.10.3.9
   2 H2O, water [chloroplast] + 4 H+, proton [chloroplast] + 4 Photon [chloroplast] + 2 Plastoquinone-9 [chloroplast] + 0.00847227 prot_G00024 [chloroplast] + 0.00585607 prot_G00137 [chloroplast] + 0.00852701 prot_G00232 [chloroplast] + 0.0043989 prot_G00284 [chloroplast] + 0.00411388 prot_G00503 [chloroplast] + 0.00354605 prot_G00579 [chloroplast] + 0.00334461 prot_G00816 [chloroplast] + 0.00721216 prot_G01079 [chloroplast] + 0.0106338 prot_G01365 [chloroplast] + 0.0266649 prot_G01619 [chloroplast] + 0.0033811 prot_G01636 [chloroplast] + 0.0170967 prot_G01731 [chloroplast] + 0.0118793 prot_G01761 [chloroplast] + 0.0144323 prot_P56761 [chloroplast] + 0.00342562 prot_P56779 [chloroplast] + 0.00150243 prot_P56781 [chloroplast] + 0.0025454 prot_P56782 [chloroplast] + 0.00239724 prot_P56790 [chloroplast] + 0.00163125 prot_P60129 [chloroplast] + 0.00139477 prot_P61839 [chloroplast] + 0.00161446 prot_P62095 [chloroplast] + 0.00152104 prot_P62100 [chloroplast] + 0.00138054 prot_P62109 [chloroplast] + 0.00172321 prot_P62113 [chloroplast] -> O2, oxygen [chloroplast] + 4 H+, proton [thylakoidLumen] + 2 Plastoquinol-9 [chloroplast]
   Genes: ATTanz_1_CG10500 and ATTanz_1_CG11040 and ATTanz_1_CG11450 and ATTanz_1_CG12230 and ATTanz_1_1G15490 and ATTanz_1_1G42390 and ATTanz_1_1G59910 and ATTanz_1_1G70640 and ATTanz_1_2G14190 and ATTanz_1_2G29960 and ATTanz_1_3G30260 and ATTanz_1_4G28350 and ATTanz_1_5G66040 and AtCg00070 and AtCg00080 and AtCg00220 and AtCg00270 and AtCg00300 and AtCg00550 and AtCg00560 and AtCg00570 and AtCg00580 and AtCg00690 and AtCg00700

4528. photosystem II (PSII_h_EXP_780), EC 1.10.3.9
   2 H2O, water [chloroplast] + 4 H+, proton [chloroplast] + 4 Photon [chloroplast] + 2 Plastoquinone-9 [chloroplast] + 0.00847227 prot_G00024 [chloroplast] + 0.00585607 prot_G00137 [chloroplast] + 0.00852701 prot_G00232 [chloroplast] + 0.0043989 prot_G00284 [chloroplast] + 0.00411388 prot_G00503 [chloroplast] + 0.00354605 prot_G00579 [chloroplast] + 0.00334461 prot_G00816 [chloroplast] + 0.00721216 prot_G01079 [chloroplast] + 0.0106338 prot_G01365 [chloroplast] + 0.0170967 prot_G01639 [chloroplast] + 0.0266649 prot_G01698 [chloroplast] + 0.0118793 prot_G01706 [chloroplast] + 0.0033811 prot_G01765 [chloroplast] + 0.0144323 prot_P56761 [chloroplast] + 0.00342562 prot_P56779 [chloroplast] + 0.00150243 prot_P56781 [chloroplast] + 0.0025454 prot_P56782 [chloroplast] + 0.00239724 prot_P56790 [chloroplast] + 0.00163125 prot_P60129 [chloroplast] + 0.00139477 prot_P61839 [chloroplast] + 0.00161446 prot_P62095 [chloroplast] + 0.00152104 prot_P62100 [chloroplast] + 0.00138054 prot_P62109 [chloroplast] + 0.00172321 prot_P62113 [chloroplast] -> O2, oxygen [chloroplast] + 4 H+, proton [thylakoidLumen] + 2 Plastoquinol-9 [chloroplast]
   Genes: ATTanz_1_CG10190 and ATTanz_1_CG10540 and ATTanz_1_CG10930 and ATTanz_1_CG11360 and ATTanz_1_1G15490 and ATTanz_1_1G42390 and ATTanz_1_1G59910 and ATTanz_1_1G70640 and ATTanz_1_2G14190 and ATTanz_1_2G29960 and ATTanz_1_3G30260 and ATTanz_1_4G28350 and ATTanz_1_5G66040 and AtCg00070 and AtCg00080 and AtCg00220 and AtCg00270 and AtCg00300 and AtCg00550 and AtCg00560 and AtCg00570 and AtCg00580 and AtCg00690 and AtCg00700

4529. photosystem II (PSII_h_EXP_781), EC 1.10.3.9
   2 H2O, water [chloroplast] + 4 H+, proton [chloroplast] + 4 Photon [chloroplast] + 2 Plastoquinone-9 [chloroplast] + 0.00847227 prot_G00024 [chloroplast] + 0.00585607 prot_G00137 [chloroplast] + 0.00852701 prot_G00232 [chloroplast] + 0.0043989 prot_G00284 [chloroplast] + 0.00411388 prot_G00503 [chloroplast] + 0.00354605 prot_G00579 [chloroplast] + 0.00334461 prot_G00816 [chloroplast] + 0.00721216 prot_G01079 [chloroplast] + 0.0106338 prot_G01365 [chloroplast] + 0.0118793 prot_G01575 [chloroplast] + 0.0266649 prot_G01619 [chloroplast] + 0.0170967 prot_G01673 [chloroplast] + 0.0033811 prot_G01740 [chloroplast] + 0.0144323 prot_P56761 [chloroplast] + 0.00342562 prot_P56779 [chloroplast] + 0.00150243 prot_P56781 [chloroplast] + 0.0025454 prot_P56782 [chloroplast] + 0.00239724 prot_P56790 [chloroplast] + 0.00163125 prot_P60129 [chloroplast] + 0.00139477 prot_P61839 [chloroplast] + 0.00161446 prot_P62095 [chloroplast] + 0.00152104 prot_P62100 [chloroplast] + 0.00138054 prot_P62109 [chloroplast] + 0.00172321 prot_P62113 [chloroplast] -> O2, oxygen [chloroplast] + 4 H+, proton [thylakoidLumen] + 2 Plastoquinol-9 [chloroplast]
   Genes: ATTanz_1_CG10110 and ATTanz_1_CG10500 and ATTanz_1_CG11160 and ATTanz_1_CG11250 and ATTanz_1_1G15490 and ATTanz_1_1G42390 and ATTanz_1_1G59910 and ATTanz_1_1G70640 and ATTanz_1_2G14190 and ATTanz_1_2G29960 and ATTanz_1_3G30260 and ATTanz_1_4G28350 and ATTanz_1_5G66040 and AtCg00070 and AtCg00080 and AtCg00220 and AtCg00270 and AtCg00300 and AtCg00550 and AtCg00560 and AtCg00570 and AtCg00580 and AtCg00690 and AtCg00700

4530. photosystem II (PSII_h_EXP_782), EC 1.10.3.9
   2 H2O, water [chloroplast] + 4 H+, proton [chloroplast] + 4 Photon [chloroplast] + 2 Plastoquinone-9 [chloroplast] + 0.00847227 prot_G00024 [chloroplast] + 0.00585607 prot_G00137 [chloroplast] + 0.00852701 prot_G00232 [chloroplast] + 0.0043989 prot_G00284 [chloroplast] + 0.00411388 prot_G00503 [chloroplast] + 0.00354605 prot_G00579 [chloroplast] + 0.00334461 prot_G00816 [chloroplast] + 0.00721216 prot_G01079 [chloroplast] + 0.0106338 prot_G01365 [chloroplast] + 0.0118793 prot_G01575 [chloroplast] + 0.0266649 prot_G01619 [chloroplast] + 0.0033811 prot_G01664 [chloroplast] + 0.0170967 prot_G01717 [chloroplast] + 0.0144323 prot_P56761 [chloroplast] + 0.00342562 prot_P56779 [chloroplast] + 0.00150243 prot_P56781 [chloroplast] + 0.0025454 prot_P56782 [chloroplast] + 0.00239724 prot_P56790 [chloroplast] + 0.00163125 prot_P60129 [chloroplast] + 0.00139477 prot_P61839 [chloroplast] + 0.00161446 prot_P62095 [chloroplast] + 0.00152104 prot_P62100 [chloroplast] + 0.00138054 prot_P62109 [chloroplast] + 0.00172321 prot_P62113 [chloroplast] -> O2, oxygen [chloroplast] + 4 H+, proton [thylakoidLumen] + 2 Plastoquinol-9 [chloroplast]
   Genes: ATTanz_1_CG10110 and ATTanz_1_CG10500 and ATTanz_1_CG11150 and ATTanz_1_CG11260 and ATTanz_1_1G15490 and ATTanz_1_1G42390 and ATTanz_1_1G59910 and ATTanz_1_1G70640 and ATTanz_1_2G14190 and ATTanz_1_2G29960 and ATTanz_1_3G30260 and ATTanz_1_4G28350 and ATTanz_1_5G66040 and AtCg00070 and AtCg00080 and AtCg00220 and AtCg00270 and AtCg00300 and AtCg00550 and AtCg00560 and AtCg00570 and AtCg00580 and AtCg00690 and AtCg00700

4531. photosystem II (PSII_h_EXP_783), EC 1.10.3.9
   2 H2O, water [chloroplast] + 4 H+, proton [chloroplast] + 4 Photon [chloroplast] + 2 Plastoquinone-9 [chloroplast] + 0.00847227 prot_G00024 [chloroplast] + 0.00585607 prot_G00137 [chloroplast] + 0.00852701 prot_G00232 [chloroplast] + 0.0043989 prot_G00284 [chloroplast] + 0.00411388 prot_G00503 [chloroplast] + 0.00354605 prot_G00579 [chloroplast] + 0.00334461 prot_G00816 [chloroplast] + 0.00721216 prot_G01079 [chloroplast] + 0.0106338 prot_G01365 [chloroplast] + 0.0033811 prot_G01636 [chloroplast] + 0.0266649 prot_G01696 [chloroplast] + 0.0118793 prot_G01726 [chloroplast] + 0.0167511 prot_G01767 [chloroplast] + 0.0144323 prot_P56761 [chloroplast] + 0.00342562 prot_P56779 [chloroplast] + 0.00150243 prot_P56781 [chloroplast] + 0.0025454 prot_P56782 [chloroplast] + 0.00239724 prot_P56790 [chloroplast] + 0.00163125 prot_P60129 [chloroplast] + 0.00139477 prot_P61839 [chloroplast] + 0.00161446 prot_P62095 [chloroplast] + 0.00152104 prot_P62100 [chloroplast] + 0.00138054 prot_P62109 [chloroplast] + 0.00172321 prot_P62113 [chloroplast] -> O2, oxygen [chloroplast] + 4 H+, proton [thylakoidLumen] + 2 Plastoquinol-9 [chloroplast]
   Genes: ATTanz_1_CG10040 and ATTanz_1_CG10590 and ATTanz_1_CG11040 and ATTanz_1_CG11350 and ATTanz_1_1G15490 and ATTanz_1_1G42390 and ATTanz_1_1G59910 and ATTanz_1_1G70640 and ATTanz_1_2G14190 and ATTanz_1_2G29960 and ATTanz_1_3G30260 and ATTanz_1_4G28350 and ATTanz_1_5G66040 and AtCg00070 and AtCg00080 and AtCg00220 and AtCg00270 and AtCg00300 and AtCg00550 and AtCg00560 and AtCg00570 and AtCg00580 and AtCg00690 and AtCg00700

4532. photosystem II (PSII_h_EXP_784), EC 1.10.3.9
   2 H2O, water [chloroplast] + 4 H+, proton [chloroplast] + 4 Photon [chloroplast] + 2 Plastoquinone-9 [chloroplast] + 0.00847227 prot_G00024 [chloroplast] + 0.00585607 prot_G00137 [chloroplast] + 0.00852701 prot_G00232 [chloroplast] + 0.0043989 prot_G00284 [chloroplast] + 0.00411388 prot_G00503 [chloroplast] + 0.00354605 prot_G00579 [chloroplast] + 0.00334461 prot_G00816 [chloroplast] + 0.00721216 prot_G01079 [chloroplast] + 0.0106338 prot_G01365 [chloroplast] + 0.0170967 prot_G01601 [chloroplast] + 0.0266649 prot_G01696 [chloroplast] + 0.0118793 prot_G01726 [chloroplast] + 0.0033811 prot_G01765 [chloroplast] + 0.0144323 prot_P56761 [chloroplast] + 0.00342562 prot_P56779 [chloroplast] + 0.00150243 prot_P56781 [chloroplast] + 0.0025454 prot_P56782 [chloroplast] + 0.00239724 prot_P56790 [chloroplast] + 0.00163125 prot_P60129 [chloroplast] + 0.00139477 prot_P61839 [chloroplast] + 0.00161446 prot_P62095 [chloroplast] + 0.00152104 prot_P62100 [chloroplast] + 0.00138054 prot_P62109 [chloroplast] + 0.00172321 prot_P62113 [chloroplast] -> O2, oxygen [chloroplast] + 4 H+, proton [thylakoidLumen] + 2 Plastoquinol-9 [chloroplast]
   Genes: ATTanz_1_CG10040 and ATTanz_1_CG10590 and ATTanz_1_CG11030 and ATTanz_1_CG11360 and ATTanz_1_1G15490 and ATTanz_1_1G42390 and ATTanz_1_1G59910 and ATTanz_1_1G70640 and ATTanz_1_2G14190 and ATTanz_1_2G29960 and ATTanz_1_3G30260 and ATTanz_1_4G28350 and ATTanz_1_5G66040 and AtCg00070 and AtCg00080 and AtCg00220 and AtCg00270 and AtCg00300 and AtCg00550 and AtCg00560 and AtCg00570 and AtCg00580 and AtCg00690 and AtCg00700

4533. photosystem II (PSII_h_EXP_785), EC 1.10.3.9
   2 H2O, water [chloroplast] + 4 H+, proton [chloroplast] + 4 Photon [chloroplast] + 2 Plastoquinone-9 [chloroplast] + 0.00847227 prot_G00024 [chloroplast] + 0.00585607 prot_G00137 [chloroplast] + 0.00852701 prot_G00232 [chloroplast] + 0.0043989 prot_G00284 [chloroplast] + 0.00411388 prot_G00503 [chloroplast] + 0.00354605 prot_G00579 [chloroplast] + 0.00334461 prot_G00816 [chloroplast] + 0.00721216 prot_G01079 [chloroplast] + 0.0106338 prot_G01365 [chloroplast] + 0.0033811 prot_G01568 [chloroplast] + 0.0266649 prot_G01696 [chloroplast] + 0.0118793 prot_G01726 [chloroplast] + 0.0170967 prot_G01731 [chloroplast] + 0.0144323 prot_P56761 [chloroplast] + 0.00342562 prot_P56779 [chloroplast] + 0.00150243 prot_P56781 [chloroplast] + 0.0025454 prot_P56782 [chloroplast] + 0.00239724 prot_P56790 [chloroplast] + 0.00163125 prot_P60129 [chloroplast] + 0.00139477 prot_P61839 [chloroplast] + 0.00161446 prot_P62095 [chloroplast] + 0.00152104 prot_P62100 [chloroplast] + 0.00138054 prot_P62109 [chloroplast] + 0.00172321 prot_P62113 [chloroplast] -> O2, oxygen [chloroplast] + 4 H+, proton [thylakoidLumen] + 2 Plastoquinol-9 [chloroplast]
   Genes: ATTanz_1_CG10040 and ATTanz_1_CG10590 and ATTanz_1_CG10940 and ATTanz_1_CG11450 and ATTanz_1_1G15490 and ATTanz_1_1G42390 and ATTanz_1_1G59910 and ATTanz_1_1G70640 and ATTanz_1_2G14190 and ATTanz_1_2G29960 and ATTanz_1_3G30260 and ATTanz_1_4G28350 and ATTanz_1_5G66040 and AtCg00070 and AtCg00080 and AtCg00220 and AtCg00270 and AtCg00300 and AtCg00550 and AtCg00560 and AtCg00570 and AtCg00580 and AtCg00690 and AtCg00700

4534. photosystem II (PSII_h_EXP_786), EC 1.10.3.9
   2 H2O, water [chloroplast] + 4 H+, proton [chloroplast] + 4 Photon [chloroplast] + 2 Plastoquinone-9 [chloroplast] + 0.00847227 prot_G00024 [chloroplast] + 0.00585607 prot_G00137 [chloroplast] + 0.00852701 prot_G00232 [chloroplast] + 0.0043989 prot_G00284 [chloroplast] + 0.00411388 prot_G00503 [chloroplast] + 0.00354605 prot_G00579 [chloroplast] + 0.00334461 prot_G00816 [chloroplast] + 0.00721216 prot_G01079 [chloroplast] + 0.0106338 prot_G01365 [chloroplast] + 0.0170967 prot_G01639 [chloroplast] + 0.0266649 prot_G01696 [chloroplast] + 0.0033811 prot_G01722 [chloroplast] + 0.0118793 prot_G01726 [chloroplast] + 0.0144323 prot_P56761 [chloroplast] + 0.00342562 prot_P56779 [chloroplast] + 0.00150243 prot_P56781 [chloroplast] + 0.0025454 prot_P56782 [chloroplast] + 0.00239724 prot_P56790 [chloroplast] + 0.00163125 prot_P60129 [chloroplast] + 0.00139477 prot_P61839 [chloroplast] + 0.00161446 prot_P62095 [chloroplast] + 0.00152104 prot_P62100 [chloroplast] + 0.00138054 prot_P62109 [chloroplast] + 0.00172321 prot_P62113 [chloroplast] -> O2, oxygen [chloroplast] + 4 H+, proton [thylakoidLumen] + 2 Plastoquinol-9 [chloroplast]
   Genes: ATTanz_1_CG10040 and ATTanz_1_CG10590 and ATTanz_1_CG10930 and ATTanz_1_CG11460 and ATTanz_1_1G15490 and ATTanz_1_1G42390 and ATTanz_1_1G59910 and ATTanz_1_1G70640 and ATTanz_1_2G14190 and ATTanz_1_2G29960 and ATTanz_1_3G30260 and ATTanz_1_4G28350 and ATTanz_1_5G66040 and AtCg00070 and AtCg00080 and AtCg00220 and AtCg00270 and AtCg00300 and AtCg00550 and AtCg00560 and AtCg00570 and AtCg00580 and AtCg00690 and AtCg00700

4535. photosystem II (PSII_h_EXP_787), EC 1.10.3.9
   2 H2O, water [chloroplast] + 4 H+, proton [chloroplast] + 4 Photon [chloroplast] + 2 Plastoquinone-9 [chloroplast] + 0.00847227 prot_G00024 [chloroplast] + 0.00585607 prot_G00137 [chloroplast] + 0.00852701 prot_G00232 [chloroplast] + 0.0043989 prot_G00284 [chloroplast] + 0.00411388 prot_G00503 [chloroplast] + 0.00354605 prot_G00579 [chloroplast] + 0.00334461 prot_G00816 [chloroplast] + 0.00721216 prot_G01079 [chloroplast] + 0.0106338 prot_G01365 [chloroplast] + 0.0033811 prot_G01636 [chloroplast] + 0.0118793 prot_G01706 [chloroplast] + 0.0167511 prot_G01767 [chloroplast] + 0.014829 prot_G01779 [chloroplast] + 0.0144323 prot_P56761 [chloroplast] + 0.00342562 prot_P56779 [chloroplast] + 0.00150243 prot_P56781 [chloroplast] + 0.0025454 prot_P56782 [chloroplast] + 0.00239724 prot_P56790 [chloroplast] + 0.00163125 prot_P60129 [chloroplast] + 0.00139477 prot_P61839 [chloroplast] + 0.00161446 prot_P62095 [chloroplast] + 0.00152104 prot_P62100 [chloroplast] + 0.00138054 prot_P62109 [chloroplast] + 0.00172321 prot_P62113 [chloroplast] -> O2, oxygen [chloroplast] + 4 H+, proton [thylakoidLumen] + 2 Plastoquinol-9 [chloroplast]
   Genes: ATTanz_1_CG10190 and ATTanz_1_CG10430 and ATTanz_1_CG11040 and ATTanz_1_CG11350 and ATTanz_1_1G15490 and ATTanz_1_1G42390 and ATTanz_1_1G59910 and ATTanz_1_1G70640 and ATTanz_1_2G14190 and ATTanz_1_2G29960 and ATTanz_1_3G30260 and ATTanz_1_4G28350 and ATTanz_1_5G66040 and AtCg00070 and AtCg00080 and AtCg00220 and AtCg00270 and AtCg00300 and AtCg00550 and AtCg00560 and AtCg00570 and AtCg00580 and AtCg00690 and AtCg00700

4536. photosystem II (PSII_h_EXP_788), EC 1.10.3.9
   2 H2O, water [chloroplast] + 4 H+, proton [chloroplast] + 4 Photon [chloroplast] + 2 Plastoquinone-9 [chloroplast] + 0.00847227 prot_G00024 [chloroplast] + 0.00585607 prot_G00137 [chloroplast] + 0.00852701 prot_G00232 [chloroplast] + 0.0043989 prot_G00284 [chloroplast] + 0.00411388 prot_G00503 [chloroplast] + 0.00354605 prot_G00579 [chloroplast] + 0.00334461 prot_G00816 [chloroplast] + 0.00721216 prot_G01079 [chloroplast] + 0.0106338 prot_G01365 [chloroplast] + 0.0170967 prot_G01601 [chloroplast] + 0.0118793 prot_G01706 [chloroplast] + 0.0033811 prot_G01765 [chloroplast] + 0.014829 prot_G01779 [chloroplast] + 0.0144323 prot_P56761 [chloroplast] + 0.00342562 prot_P56779 [chloroplast] + 0.00150243 prot_P56781 [chloroplast] + 0.0025454 prot_P56782 [chloroplast] + 0.00239724 prot_P56790 [chloroplast] + 0.00163125 prot_P60129 [chloroplast] + 0.00139477 prot_P61839 [chloroplast] + 0.00161446 prot_P62095 [chloroplast] + 0.00152104 prot_P62100 [chloroplast] + 0.00138054 prot_P62109 [chloroplast] + 0.00172321 prot_P62113 [chloroplast] -> O2, oxygen [chloroplast] + 4 H+, proton [thylakoidLumen] + 2 Plastoquinol-9 [chloroplast]
   Genes: ATTanz_1_CG10190 and ATTanz_1_CG10430 and ATTanz_1_CG11030 and ATTanz_1_CG11360 and ATTanz_1_1G15490 and ATTanz_1_1G42390 and ATTanz_1_1G59910 and ATTanz_1_1G70640 and ATTanz_1_2G14190 and ATTanz_1_2G29960 and ATTanz_1_3G30260 and ATTanz_1_4G28350 and ATTanz_1_5G66040 and AtCg00070 and AtCg00080 and AtCg00220 and AtCg00270 and AtCg00300 and AtCg00550 and AtCg00560 and AtCg00570 and AtCg00580 and AtCg00690 and AtCg00700

4537. photosystem II (PSII_h_EXP_789), EC 1.10.3.9
   2 H2O, water [chloroplast] + 4 H+, proton [chloroplast] + 4 Photon [chloroplast] + 2 Plastoquinone-9 [chloroplast] + 0.00847227 prot_G00024 [chloroplast] + 0.00585607 prot_G00137 [chloroplast] + 0.00852701 prot_G00232 [chloroplast] + 0.0043989 prot_G00284 [chloroplast] + 0.00411388 prot_G00503 [chloroplast] + 0.00354605 prot_G00579 [chloroplast] + 0.00334461 prot_G00816 [chloroplast] + 0.00721216 prot_G01079 [chloroplast] + 0.0106338 prot_G01365 [chloroplast] + 0.0033811 prot_G01568 [chloroplast] + 0.0118793 prot_G01706 [chloroplast] + 0.0170967 prot_G01731 [chloroplast] + 0.014829 prot_G01779 [chloroplast] + 0.0144323 prot_P56761 [chloroplast] + 0.00342562 prot_P56779 [chloroplast] + 0.00150243 prot_P56781 [chloroplast] + 0.0025454 prot_P56782 [chloroplast] + 0.00239724 prot_P56790 [chloroplast] + 0.00163125 prot_P60129 [chloroplast] + 0.00139477 prot_P61839 [chloroplast] + 0.00161446 prot_P62095 [chloroplast] + 0.00152104 prot_P62100 [chloroplast] + 0.00138054 prot_P62109 [chloroplast] + 0.00172321 prot_P62113 [chloroplast] -> O2, oxygen [chloroplast] + 4 H+, proton [thylakoidLumen] + 2 Plastoquinol-9 [chloroplast]
   Genes: ATTanz_1_CG10190 and ATTanz_1_CG10430 and ATTanz_1_CG10940 and ATTanz_1_CG11450 and ATTanz_1_1G15490 and ATTanz_1_1G42390 and ATTanz_1_1G59910 and ATTanz_1_1G70640 and ATTanz_1_2G14190 and ATTanz_1_2G29960 and ATTanz_1_3G30260 and ATTanz_1_4G28350 and ATTanz_1_5G66040 and AtCg00070 and AtCg00080 and AtCg00220 and AtCg00270 and AtCg00300 and AtCg00550 and AtCg00560 and AtCg00570 and AtCg00580 and AtCg00690 and AtCg00700

4538. photosystem II (PSII_h_EXP_79), EC 1.10.3.9
   2 H2O, water [chloroplast] + 4 H+, proton [chloroplast] + 4 Photon [chloroplast] + 2 Plastoquinone-9 [chloroplast] + 0.00847227 prot_G00024 [chloroplast] + 0.00585607 prot_G00137 [chloroplast] + 0.00852701 prot_G00232 [chloroplast] + 0.0043989 prot_G00284 [chloroplast] + 0.00411388 prot_G00503 [chloroplast] + 0.00354605 prot_G00579 [chloroplast] + 0.00334461 prot_G00816 [chloroplast] + 0.00721216 prot_G01079 [chloroplast] + 0.0106338 prot_G01365 [chloroplast] + 0.0170967 prot_G01601 [chloroplast] + 0.0266649 prot_G01619 [chloroplast] + 0.0033811 prot_G01722 [chloroplast] + 0.0118793 prot_G01761 [chloroplast] + 0.0144323 prot_P56761 [chloroplast] + 0.00342562 prot_P56779 [chloroplast] + 0.00150243 prot_P56781 [chloroplast] + 0.0025454 prot_P56782 [chloroplast] + 0.00239724 prot_P56790 [chloroplast] + 0.00163125 prot_P60129 [chloroplast] + 0.00139477 prot_P61839 [chloroplast] + 0.00161446 prot_P62095 [chloroplast] + 0.00152104 prot_P62100 [chloroplast] + 0.00138054 prot_P62109 [chloroplast] + 0.00172321 prot_P62113 [chloroplast] -> O2, oxygen [chloroplast] + 4 H+, proton [thylakoidLumen] + 2 Plastoquinol-9 [chloroplast]
   Genes: ATTanz_1_CG10500 and ATTanz_1_CG11030 and ATTanz_1_CG11460 and ATTanz_1_CG12230 and ATTanz_1_1G15490 and ATTanz_1_1G42390 and ATTanz_1_1G59910 and ATTanz_1_1G70640 and ATTanz_1_2G14190 and ATTanz_1_2G29960 and ATTanz_1_3G30260 and ATTanz_1_4G28350 and ATTanz_1_5G66040 and AtCg00070 and AtCg00080 and AtCg00220 and AtCg00270 and AtCg00300 and AtCg00550 and AtCg00560 and AtCg00570 and AtCg00580 and AtCg00690 and AtCg00700

4539. photosystem II (PSII_h_EXP_790), EC 1.10.3.9
   2 H2O, water [chloroplast] + 4 H+, proton [chloroplast] + 4 Photon [chloroplast] + 2 Plastoquinone-9 [chloroplast] + 0.00847227 prot_G00024 [chloroplast] + 0.00585607 prot_G00137 [chloroplast] + 0.00852701 prot_G00232 [chloroplast] + 0.0043989 prot_G00284 [chloroplast] + 0.00411388 prot_G00503 [chloroplast] + 0.00354605 prot_G00579 [chloroplast] + 0.00334461 prot_G00816 [chloroplast] + 0.00721216 prot_G01079 [chloroplast] + 0.0106338 prot_G01365 [chloroplast] + 0.0170967 prot_G01639 [chloroplast] + 0.0118793 prot_G01706 [chloroplast] + 0.0033811 prot_G01722 [chloroplast] + 0.014829 prot_G01779 [chloroplast] + 0.0144323 prot_P56761 [chloroplast] + 0.00342562 prot_P56779 [chloroplast] + 0.00150243 prot_P56781 [chloroplast] + 0.0025454 prot_P56782 [chloroplast] + 0.00239724 prot_P56790 [chloroplast] + 0.00163125 prot_P60129 [chloroplast] + 0.00139477 prot_P61839 [chloroplast] + 0.00161446 prot_P62095 [chloroplast] + 0.00152104 prot_P62100 [chloroplast] + 0.00138054 prot_P62109 [chloroplast] + 0.00172321 prot_P62113 [chloroplast] -> O2, oxygen [chloroplast] + 4 H+, proton [thylakoidLumen] + 2 Plastoquinol-9 [chloroplast]
   Genes: ATTanz_1_CG10190 and ATTanz_1_CG10430 and ATTanz_1_CG10930 and ATTanz_1_CG11460 and ATTanz_1_1G15490 and ATTanz_1_1G42390 and ATTanz_1_1G59910 and ATTanz_1_1G70640 and ATTanz_1_2G14190 and ATTanz_1_2G29960 and ATTanz_1_3G30260 and ATTanz_1_4G28350 and ATTanz_1_5G66040 and AtCg00070 and AtCg00080 and AtCg00220 and AtCg00270 and AtCg00300 and AtCg00550 and AtCg00560 and AtCg00570 and AtCg00580 and AtCg00690 and AtCg00700

4540. photosystem II (PSII_h_EXP_791), EC 1.10.3.9
   2 H2O, water [chloroplast] + 4 H+, proton [chloroplast] + 4 Photon [chloroplast] + 2 Plastoquinone-9 [chloroplast] + 0.00847227 prot_G00024 [chloroplast] + 0.00585607 prot_G00137 [chloroplast] + 0.00852701 prot_G00232 [chloroplast] + 0.0043989 prot_G00284 [chloroplast] + 0.00411388 prot_G00503 [chloroplast] + 0.00354605 prot_G00579 [chloroplast] + 0.00334461 prot_G00816 [chloroplast] + 0.00721216 prot_G01079 [chloroplast] + 0.0106338 prot_G01365 [chloroplast] + 0.0118793 prot_G01575 [chloroplast] + 0.0266649 prot_G01696 [chloroplast] + 0.0170967 prot_G01717 [chloroplast] + 0.0033811 prot_G01740 [chloroplast] + 0.0144323 prot_P56761 [chloroplast] + 0.00342562 prot_P56779 [chloroplast] + 0.00150243 prot_P56781 [chloroplast] + 0.0025454 prot_P56782 [chloroplast] + 0.00239724 prot_P56790 [chloroplast] + 0.00163125 prot_P60129 [chloroplast] + 0.00139477 prot_P61839 [chloroplast] + 0.00161446 prot_P62095 [chloroplast] + 0.00152104 prot_P62100 [chloroplast] + 0.00138054 prot_P62109 [chloroplast] + 0.00172321 prot_P62113 [chloroplast] -> O2, oxygen [chloroplast] + 4 H+, proton [thylakoidLumen] + 2 Plastoquinol-9 [chloroplast]
   Genes: ATTanz_1_CG10110 and ATTanz_1_CG10590 and ATTanz_1_CG11150 and ATTanz_1_CG11160 and ATTanz_1_1G15490 and ATTanz_1_1G42390 and ATTanz_1_1G59910 and ATTanz_1_1G70640 and ATTanz_1_2G14190 and ATTanz_1_2G29960 and ATTanz_1_3G30260 and ATTanz_1_4G28350 and ATTanz_1_5G66040 and AtCg00070 and AtCg00080 and AtCg00220 and AtCg00270 and AtCg00300 and AtCg00550 and AtCg00560 and AtCg00570 and AtCg00580 and AtCg00690 and AtCg00700

4541. photosystem II (PSII_h_EXP_792), EC 1.10.3.9
   2 H2O, water [chloroplast] + 4 H+, proton [chloroplast] + 4 Photon [chloroplast] + 2 Plastoquinone-9 [chloroplast] + 0.00847227 prot_G00024 [chloroplast] + 0.00585607 prot_G00137 [chloroplast] + 0.00852701 prot_G00232 [chloroplast] + 0.0043989 prot_G00284 [chloroplast] + 0.00411388 prot_G00503 [chloroplast] + 0.00354605 prot_G00579 [chloroplast] + 0.00334461 prot_G00816 [chloroplast] + 0.00721216 prot_G01079 [chloroplast] + 0.0106338 prot_G01365 [chloroplast] + 0.0266649 prot_G01619 [chloroplast] + 0.0118793 prot_G01706 [chloroplast] + 0.0170967 prot_G01717 [chloroplast] + 0.0033811 prot_G01740 [chloroplast] + 0.0144323 prot_P56761 [chloroplast] + 0.00342562 prot_P56779 [chloroplast] + 0.00150243 prot_P56781 [chloroplast] + 0.0025454 prot_P56782 [chloroplast] + 0.00239724 prot_P56790 [chloroplast] + 0.00163125 prot_P60129 [chloroplast] + 0.00139477 prot_P61839 [chloroplast] + 0.00161446 prot_P62095 [chloroplast] + 0.00152104 prot_P62100 [chloroplast] + 0.00138054 prot_P62109 [chloroplast] + 0.00172321 prot_P62113 [chloroplast] -> O2, oxygen [chloroplast] + 4 H+, proton [thylakoidLumen] + 2 Plastoquinol-9 [chloroplast]
   Genes: ATTanz_1_CG10190 and ATTanz_1_CG10500 and ATTanz_1_CG11150 and ATTanz_1_CG11160 and ATTanz_1_1G15490 and ATTanz_1_1G42390 and ATTanz_1_1G59910 and ATTanz_1_1G70640 and ATTanz_1_2G14190 and ATTanz_1_2G29960 and ATTanz_1_3G30260 and ATTanz_1_4G28350 and ATTanz_1_5G66040 and AtCg00070 and AtCg00080 and AtCg00220 and AtCg00270 and AtCg00300 and AtCg00550 and AtCg00560 and AtCg00570 and AtCg00580 and AtCg00690 and AtCg00700